2026097.4 (emmamglass/bacterialvaginosis_interactions): Phenylalanine metabolism
Organism: Bifidobacteriaceae bacterium VN002
8 reactions and 8 genes.
The model file names no subsystems; reactions are grouped by the subsystem or pathway that their identifiers have in BiGG, VMH, KEGG or MetaCyc, so a group may be only a fragment of its pathway.
Gene identifiers with a prefix, such as lagg:B0E33_10030, appear to be sequence matches in KEGG and can belong to other species.

- 2-Phenylacetamide + H2O + H+ <=> NH3 + PACT in the cytosol. 2-phenylacetamide amidohydrolase (EC 3.5.1.4), encoded by lagg:B0E33_10030 or vei:Veis_0353.
- PACT + ATP + CoA => Phenylacetyl-CoA + PPi + AMP + 2 H+ in the cytosol. Phenylacetate-Coa Ligase (EC 6.2.1.30), encoded by dwd:DSCW_47150.
- alpha-Tolualdehyde + H2O + NADP <=> NADPH + H+ + PACT in the cytosol. Aldehyde:NADP+ oxidoreductase (EC 1.2.1.5), no gene assigned.
- Acetaldehyde + NAD + CoA <=> NADH + Acetyl-CoA + H+ in the cytosol. Acetaldehyde Dehydrogenase (Acetylating) (EC 1.2.1.10), encoded by gvh:HMPREF9231_0240.
- Hippurate + H2O <=> Glycine + Benzoate in the cytosol. N-Benzoylglycine amidohydrolase (EC 3.5.1.32), encoded by spe:Spro_3206.
- NADH + Acetate + 2 H+ + Benzoate <=> 2 H2O + NAD + (E)-Cinnamate in the cytosol. rxn01039, no gene assigned.
- L-Glutamate + Phenylpyruvate <=> 2-Oxoglutarate + L-Phenylalanine in the cytosol. Phenylalanine Transaminase (EC 2.6.1.1, 2.6.1.5, 2.6.1.57), encoded by gvh:HMPREF9231_0222 or gvg:HMPREF0421_20325.
- Phenylpyruvate <=> enol-Phenylpyruvate in the cytosol. Phenylpyruvate keto-enol-isomerase (EC 5.3.2.1), encoded by tee:Tel_09965.